One subsystem of SRR9222073.asm1 (Gibbons-Lab/2021_microbiome_course_data), a genome-scale metabolic model of an organism or community that the file does not name: 8 reactions and 5 genes.
The model file names no subsystems; reactions are grouped by the subsystem or pathway that their identifiers have in BiGG, VMH, KEGG or MetaCyc, so a group may be only a fragment of its pathway.

reaction | equation | compartment | EC | gene rule | PMID
Adenosylcobinamide-phosphate synthase | Adenosyl-cobyric acid + 1-Aminopropan-2-ol + ATP => Adenosyl cobinamide + ADP + H+ + Phosphate | cytosol | 6.3.1.10 | k79_23_53 or (k79_23_52 and k79_23_53) | -
Adenosylcobinamide-phosphate synthase | Adenosyl-cobyric acid + D-1-Aminopropan-2-ol O-phosphate + ATP => Adenosyl cobinamide phosphate + ADP + H+ + Phosphate | cytosol | 6.3.1.10 | k79_23_53 or (k79_23_52 and k79_23_53) | -
Hydroxymethylpyrimidine kinase (CTP) | 4-Amino-5-hydroxymethyl-2-methylpyrimidine + CTP => 4-Amino-2-methyl-5-phosphomethylpyrimidine + CDP + H+ | cytosol | - | k79_80_23 | -
Hydroxymethylpyrimidine kinase (UTP) | 4-Amino-5-hydroxymethyl-2-methylpyrimidine + UTP => 4-Amino-2-methyl-5-phosphomethylpyrimidine + H+ + UDP | cytosol | - | k79_80_23 | -
Hydroxymethylpyrimidine kinase (GTP) | 4-Amino-5-hydroxymethyl-2-methylpyrimidine + GTP => 4-Amino-2-methyl-5-phosphomethylpyrimidine + GDP + H+ | cytosol | - | k79_80_23 | -
5,10-methylenetetrahydrofolate reductase (FADH2) | FADH2 + H+ + 5,10-Methylenetetrahydrofolate => 5-Methyltetrahydrofolate + FAD | cytosol | 1.7.99.5 | - | -
Phosphopantothenate-cysteine ligase | D-4'-Phosphopantothenate + CTP + L-Cysteine => N-((R)-4-Phosphopantothenoyl)-L-cysteine + CDP + H+ + Phosphate | cytosol | 6.3.2.5 | k79_62_10 | -
Protoporphyrinogen oxidase (anaerobic, FAD) | 3 FAD + Protoporphyrinogen IX => 3 FADH2 + Protoporphyrin | cytosol | - | k79_119_34 | -

Genes: k79_23_53, k79_23_52, k79_80_23, k79_62_10, k79_119_34

Subsystem: Vitamins and Cofactor Biosynthesis